Alanine, aspartate and glutamate metabolism in Listeria monocytogenes serotype 1/2a str. 10-1046
Subsystem of 1196189.3 (emmamglass/PATHGENN), a genome-scale metabolic model of Listeria monocytogenes serotype 1/2a str. 10-1046. It holds 19 reactions and 29 genes.
The model file names no subsystems; reactions are grouped by the subsystem or pathway that their identifiers have in BiGG, VMH, KEGG or MetaCyc, so a group may be only a fragment of its pathway.
Gene identifiers with a prefix, such as lmn:LM5578_1725, appear to be sequence matches in KEGG and can belong to other species.

- H2O + NAD + L-Alanine ⇌ NADH + NH3 + Pyruvate + H+ in the cytosol. L-Alanine:NAD+ oxidoreductase (deaminating) (EC 1.4.1.1), encoded by lmn:LM5578_1725.
- 2-Oxoglutarate + L-Alanine ⇌ Pyruvate + L-Glutamate in the cytosol. ALT (EC 2.6.1.2), encoded by lrn:CMV25_06685.
- H2O + NADP + L-Glutamate ⇌ NADPH + NH3 + 2-Oxoglutarate + H+ in the cytosol. Glutamate Dehydrogenase 2 (EC 1.4.1.3, 1.4.1.4), encoded by mbj:KQ51_01037 or lmn:LM5578_1933 or lmo:lmo0560 or lmn:LM5578_1934.
- NADP + 2 L-Glutamate ⇌ L-Glutamine + NADPH + 2-Oxoglutarate + H+ in the cytosol. GOGAT (EC 1.4.1.13), encoded by lmn:LM5578_1933 or lmn:LM5578_1934.
- 2-Oxoglutaramate + H2O ⇌ NH3 + 2-Oxoglutarate in the cytosol. 2-Oxoglutaramate amidohydrolase (EC 3.5.1.-, 3.5.1.111, 3.5.1.3), encoded by lmn:LM5578_0327 or cthm:CFE_0449.
- 2-Oxoglutarate + L-Aspartate ⇌ L-Glutamate + Oxaloacetate in the cytosol. 2-oxoglutarate-glutamate aminotransferase (EC 2.6.1.1), encoded by pfu:PF0522 or lmn:LM5578_2098.
- L-Glutamine + D-fructose-6-phosphate ⇌ L-Glutamate + D-Glucosamine phosphate in the cytosol. Glucosamine--Fructose-6-Phosphate Aminotransferase (Isomerizing) (EC 2.6.1.16), encoded by aar:Acear_2105 or lmn:LM5578_0806 or pseg:D3H65_15160.
- ATP + NH3 + L-Glutamate → ADP + Phosphate + L-Glutamine + H+ in the cytosol. Glutamate-Ammonia Ligase (EC 6.3.1.2), encoded by lmo:lmo1299.
- H2O + L-Glutamine → NH3 + L-Glutamate in the cytosol. GLUN (EC 3.5.1.2, 3.5.1.38, 6.3.5.4), encoded by lmo:lmo1836 or haxi:HAALTHF_04080n or lmo:lmo1835.
- L-Glutamate + H+ → GABA + CO2 in the cytosol. GLUDC (EC 4.1.1.15), encoded by lmn:LM5578_2629 or lmn:LM5578_0480 or lmn:LM5578_2562.
- H2O + ATP + L-Aspartate + L-Glutamine → L-Asparagine + PPi + AMP + L-Glutamate + 2 H+ in the cytosol. AS (EC 6.3.5.4), encoded by lmo:lmo1663.
- H2O + L-Asparagine → NH3 + L-Aspartate in the cytosol. ASNN (EC 3.5.1.1, 3.5.1.38), encoded by lmo:lmo1940 or lec:LGMK_02530.
- H2O + O2 + L-Aspartate → Oxaloacetate + NH3 + H2O2 in the cytosol. L-ASPARTATE-OXIDASE-RXN (EC 1.4.3.16, 1.4.3.2), encoded by lmn:LM5578_2225.
- 2-Oxosuccinamate + H2O ⇌ NH3 + Oxaloacetate in the cytosol. 2-Oxosuccinamate amidohydrolase (EC 3.5.1.-, 3.5.1.3), encoded by lmn:LM5578_0327 or cthm:CFE_0449.
- ATP + L-Aspartate + Citrulline → PPi + AMP + 2 H+ + L-Argininosuccinate in the cytosol. ARGSS (EC 6.3.4.5), encoded by lmn:LM5578_2292.
- L-Argininosuccinate ⇌ L-Arginine + Fumarate in the cytosol. 2-(Nomega-L-arginino)succinate arginine-lyase (fumarate-forming) (EC 4.3.2.1), encoded by cbol:CGC65_22565 or lmn:LM5578_2293.
- L-Aspartate ⇌ NH3 + Fumarate in the cytosol. L-Aspartate ammonia-lyase (EC 3.5.1.38, 4.3.1.1), encoded by nev:NTE_00759.
- 4-Oxobutanoate + H2O + NADP ⇌ NADPH + Succinate + 2 H+ in the cytosol. Succinate-Semialdehyde Dehydrogenase (Nad(P)+) (EC 1.2.1.16, 1.2.1.79), encoded by lmo:lmo0913.
- H2O + NAD + 4-Oxobutanoate ⇌ NADH + Succinate + 2 H+ in the cytosol. Succinate-semialdehyde dehydrogenase (EC 1.2.1.16, 1.2.1.24), encoded by lmo:lmo0913.